One subsystem of Path2Models BMID000000141257, a genome-scale metabolic model of Bacillus thuringiensis (strain BMB171): 18 reactions and 22 genes.
The model assigns no subsystems; reactions are grouped by the KEGG pathway of their KEGG reaction, so a group may be only a fragment of its pathway. Arrows are two-way because the pipeline did not curate directions.

- H(+) + AMP + Holo-[carboxylase] <=> biotinyl-5'-AMP + Apo-[carboxylase] in the intracellular. Biotinyl-5'-AMP:apo-[carboxylase] ligase (AMP-forming) (EC 6.3.4.10, 6.3.4.11, 6.3.4.15, 6.3.4.9), encoded by BMB171_C1370.
- H(+) + ATP + biotin <=> diphosphate(3-) + biotinyl-5'-AMP in the intracellular. biotin:CoA ligase (AMP-forming) (EC 6.2.1.11, 6.3.4.10, 6.3.4.11, 6.3.4.15, 6.3.4.9), encoded by BMB171_C1370.
- diphosphate(3-) + AMP + pimeloyl-CoA(5-) <=> CoA + pimelate(2-) + ATP in the intracellular. 6-Carboxyhyxanoate:CoA ligase (AMP-forming) (EC 6.2.1.14), encoded by MetaCyc_GJBQ_3899_MONOMER.
- 3 H(+) + dethiobiotin(1-) + ADP + phosphate <=> 7,8-diaminononanoate cation + CO(2) + ATP in the intracellular. 7,8-Diaminononanoate:carbon-dioxide cyclo-ligase (EC 6.3.3.3), encoded by BMB171_C3784 or MetaCyc_GJBQ_3900_MONOMER.
- H(+) + L-alanine zwitterion + pimeloyl-CoA(5-) <=> 8-amino-7-oxononanoic acid zwitterion + CoA + CO(2) in the intracellular. 6-Carboxyhexanoyl-CoA:L-alanine C-carboxyhexanoyltransferase (decarboxylating) (EC 2.3.1.47), encoded by BMB171_C3783 or MetaCyc_GJBQ_3899_MONOMER.
- 8-amino-7-oxononanoic acid zwitterion + S-adenosyl-L-methionine <=> 7,8-diaminononanoate cation + S-adenosyl-4-methylthio-2-oxobutanoate in the intracellular. S-Adenosyl-L-methionine:8-amino-7-oxononanoate aminotransferase (EC 2.6.1.62), encoded by BMB171_C3785 or MetaCyc_GJBQ_3901_MONOMER.
- 8-amino-7-oxononanoic acid zwitterion + CO(2) + holo-[acyl-carrier protein] <=> Pimelyl-[acyl-carrier protein] + L-alanine zwitterion in the intracellular. RXN-11484.c (EC 2.3.1.47), encoded by BMB171_C3783.
- Pimelyl-[acyl-carrier protein] + methanol <=> Pimelyl-[acyl-carrier protein] methyl ester + H2O in the intracellular. pimelyl-[acyl-carrier protein] methyl ester hydrolase (EC 3.1.1.85), encoded by BMB171_C3782.
- H(+) + NADPH + Enoylpimeloyl-[acp] methyl ester <=> Pimelyl-[acyl-carrier protein] methyl ester + NADP(+) in the intracellular. pimelyl-[acyl-carrier protein]-methyl-ester:NADP+ oxidoreductase (EC 1.3.1.10), encoded by BMB171_C1076.
- H(+) + NADPH + 3-Ketoglutaryl-[acp] methyl ester <=> NADP(+) + 3-Hydroxyglutaryl-[acp] methyl ester in the intracellular. 3-hydroxyglutaryl-[acp]-methyl-ester:NADP+ oxidoreductase (EC 1.1.1.100), encoded by BMB171_C0158 or BMB171_C1745 or BMB171_C3013 or BMB171_C3069 or BMB171_C3230 or BMB171_C3454 or BMB171_C3516 or BMB171_C4264.
- H2O + Enoylglutaryl-[acp] methyl ester <=> 3-Hydroxyglutaryl-[acp] methyl ester in the intracellular. 3-hydroxyglutaryl-[acp]-methyl-ester hydro-lyase (EC 4.2.1.59), encoded by BMB171_C2603 or BMB171_C4879.
- H(+) + NADPH + Enoylglutaryl-[acp] methyl ester <=> NADP(+) + Glutaryl-[acp] methyl ester in the intracellular. glutaryl-[acp]-methyl-ester:NADP+ oxidoreductase (EC 1.3.1.10), encoded by BMB171_C1076.
- CO(2) + holo-[acyl-carrier protein] + 3-Ketopimeloyl-[acp] methyl ester <=> carboxyacetyl-[acyl-carrier protein] + Glutaryl-[acp] methyl ester in the intracellular. glutaryl-[acp]-methyl-ester:malonyl-[acyl-carrier protein] C-acyltransferase (decarboxylating) (EC 2.3.1.179, 2.3.1.41), encoded by BMB171_C1035.
- H(+) + S-adenosyl-L-homocysteine + Malonyl-[acp] methyl ester <=> S-adenosyl-L-methionine + carboxyacetyl-[acyl-carrier protein] in the intracellular. S-adenosyl-L-methionine:malonyl-CoA O-methyltransferase (EC 2.1.1.197), encoded by BMB171_C3781.
- 2 H(+) + dethiobiotin(1-) + 2 S-adenosyl-L-methionine + 2 e(-) + a sulfur acceptor <=> biotin + 2 5'-deoxyadenosine + 2 L-methionine zwitterion in the intracellular. dethiobiotin:sulfur sulfurtransferase (EC 2.8.1.6), encoded by BMB171_C3780.
- CO(2) + holo-[acyl-carrier protein] + 3-Ketoglutaryl-[acp] methyl ester <=> carboxyacetyl-[acyl-carrier protein] + Malonyl-[acp] methyl ester in the intracellular. malonyl-[acyl-carrier protein]-methyl-ester:malonyl-[acyl-carrier protein] C-acyltransferase (EC 2.3.1.179, 2.3.1.41), encoded by BMB171_C1035.
- H(+) + NADPH + 3-Ketopimeloyl-[acp] methyl ester <=> NADP(+) + 3-Hydroxypimeloyl-[acp] methyl ester in the intracellular. 3-hydroxypimeloyl-[acp]-methyl-ester:NADP+ oxidoreductase (EC 1.1.1.100), encoded by BMB171_C0158 or BMB171_C1745 or BMB171_C3013 or BMB171_C3069 or BMB171_C3230 or BMB171_C3454 or BMB171_C3516 or BMB171_C4264.
- H2O + Enoylpimeloyl-[acp] methyl ester <=> 3-Hydroxypimeloyl-[acp] methyl ester in the intracellular. 3-hydroxypimeloyl-[acp]-methyl-ester hydro-lyase (EC 4.2.1.59), encoded by BMB171_C2603 or BMB171_C4879.

Subsystem: Biotin metabolism